AGORA2 Escherichia coli CUMT8: Squalene and cholesterol synthesis
Organism: Escherichia coli CUMT8
4 reactions and 7 genes.

1. Diphosphomevalonate Decarboxylase, Cytosol
   (R)-5-Diphosphomevalonate + ATP -> ADP + CO2 + Isopentenyl diphosphate + phosphate  (cytosol)
   Genes: WP_000137657.1
   MetaNetX MNXR68753

2. Isopentenyl-Diphosphate D-Isomerase, EC 5.3.3.2
   Isopentenyl diphosphate <-> Dimethylallyl diphosphate  (cytosol)
   Genes: ECMT8_RS19420 or WP_001192814.1
   Rhea 23287; KEGG R01123; MetaNetX MNXR100796

3. (2E,6E)-farnesyl-diphosphate diphosphate-lyase(alpha-farnesene-forming)
   Farnesyl diphosphate <-> alpha-Farnesene + Diphosphate  (cytosol)
   Genes: WP_000918470.1 or ECMT8_RS08305

4. Mevalonate Kinase (ATP) Cytosol
   ATP + (R)-mevalonate -> (R)-5-phosphonatomevalonate(3-) + ADP + H+  (cytosol)
   Genes: ECMT8_RS07910 or WP_001219312.1
   MetaNetX MNXR3507